Cardiolipin Biosynthesis CL(8:0/14:0/a-15:0/i-19:0) (SMP0309066)

Organism: Mus musculus
Category: Metabolite Pathway / Metabolic

Description
Cardiolipin (CL) is an important component of the inner mitochondrial membrane where it constitutes about 20% of the total lipid composition. It is essential for the optimal function of numerous enzymes that are involved in mitochondrial energy metabolism (Wikipedia). Cardiolipin biosynthesis occurs mainly in the mitochondria, but there also exists an alternative synthesis route for CDP-diacylglycerol that takes place in the endoplasmic reticulum. This second route may supplement this pathway. All membrane-localized enzymes are coloured dark green in the image. First, dihydroxyacetone phosphate (or glycerone phosphate) from glycolysis is used by the cytosolic enzyme glycerol-3-phosphate dehydrogenase [NAD(+)] to synthesize sn-glycerol 3-phosphate. Second, the mitochondrial outer membrane enzyme glycerol-3-phosphate acyltransferase esterifies an acyl-group to the sn-1 position of sn-glycerol 3-phosphate to form 1-acyl-sn-glycerol 3-phosphate (lysophosphatidic acid or LPA). Third, the enzyme 1-acyl-sn-glycerol-3-phosphate acyltransferase converts LPA into phosphatidic acid (PA or 1,2-diacyl-sn-glycerol 3-phosphate) by esterifying an acyl-group to the sn-2 position of the glycerol backbone. PA is then transferred to the inner mitochondrial membrane to continue cardiolipin synthesis. Fourth, magnesium-dependent phosphatidate cytidylyltransferase catalyzes the conversion of PA into CDP-diacylglycerol. Fifth, CDP-diacylglycerol--glycerol-3-phosphate 3-phosphatidyltransferase synthesizes phosphatidylglycerophosphate (PGP). Sixth, phosphatidylglycerophosphatase and protein-tyrosine phosphatase dephosphorylates PGP to form phosphatidylglycerol (PG). Last, cardiolipin synthase catalyzes the synthesis of cardiolipin by transferring a phosphatidyl group from a second CDP-diacylglycerol to PG. It requires a divalent metal cation cofactor.

References
PMID 3027100, PMID 3755721, PMID 3015943, PMID 1721057, PMID 16682971, PMID 16141072